A KEGG organism pathway
Organism: Burkholderia cenocepacia J2315 (Prokaryotes > Bacteria > Betaproteobacteria > Burkholderia)
Projected from a reference pathway through KEGG orthologs, so not all of it need apply to this organism.

Genes:
  rnc2 (BCAL1005): ribonuclease III 2 [K03685; EC 3.1.26.3]
  rnc1 (BCAL2865): ribonuclease III 1 [K03685; EC 3.1.26.3]
  orn (BCAL2919): oligoribonuclease [K13288; EC 3.1.-.-]

This pathway is Ribosome biogenesis in eukaryotes - Burkholderia cenocepacia J2315.
KEGG pathway bcj03008
Class: Genetic Information Processing > Translation
